Fatty acid elongation in an organism or community that the file does not name
Subsystem of bin15_IDBA_re-assembly_contigs.fa_assembly.RAST.mdl (vicru93/Community-scale-metabolic-modelling-in-AD), a genome-scale metabolic model of an organism or community that the file does not name. It holds 7 reactions.
The model file names no subsystems; reactions are grouped by the subsystem or pathway that their identifiers have in BiGG, VMH, KEGG or MetaCyc, so a group may be only a fragment of its pathway.

- Malonyl-CoA + 2 NADPH + 3 H+ + Palmitoyl-CoA => H2O + 2 NADP + CoA + CO2 + strcoa in the cytosol. fatty-acyl-CoA synthase (n-C18:0CoA), no gene assigned. MetaNetX MNXR99405.
- H2O + (2E)-Hexadecenoyl-CoA => (S)-3-Hydroxyhexadecanoyl-CoA in the cytosol. (S)-3-Hydroxyhexadecanoyl-CoA hydro-lyase (EC 4.2.1.17, 4.2.1.74), no gene assigned. Rhea 31166; KEGG R04738; MetaNetX MNXR97892.
- (S)-3-Hydroxyhexadecanoyl-CoA + NAD => 3-Oxopalmitoyl-CoA + NADH + H+ in the cytosol. (S)-3-Hydroxyhexadecanoyl-CoA:NAD+ oxidoreductase (EC 1.1.1.211, 1.1.1.35), no gene assigned. Rhea 31162; KEGG R04737; MetaNetX MNXR100548.
- CoA + 3-Oxopalmitoyl-CoA => Acetyl-CoA + Myristoyl-CoA in the cytosol. myristoyl-CoA:acetylCoA C-myristoyltransferase (EC 2.3.1.16, 2.3.1.155), no gene assigned. Rhea 18164, 18163; KEGG R03991; MetaNetX MNXR95203.
- H2O + (2E)-Tetradecenoyl-CoA => (S)-3-Hydroxytetradecanoyl-CoA in the cytosol. (S)-3-Hydroxytetradecanoyl-CoA hydro-lyase (EC 4.2.1.17, 4.2.1.74), no gene assigned. Rhea 31174; KEGG R04740; MetaNetX MNXR97891.
- (S)-3-Hydroxytetradecanoyl-CoA + NAD => 3-Oxotetradecanoyl-CoA + NADH + H+ in the cytosol. (S)-3-Hydroxytetradecanoyl-CoA:NAD+ oxidoreductase (EC 1.1.1.211, 1.1.1.35), no gene assigned. Rhea 31170; KEGG R04739; MetaNetX MNXR100547.
- CoA + 3-Oxotetradecanoyl-CoA => Acetyl-CoA + Lauroyl-CoA in the cytosol. Lauroyl-CoA:acetyl-CoA C-acyltransferase (EC 2.3.1.16), no gene assigned. Rhea 31094; KEGG R03858; MetaNetX MNXR95201.